Achromobacter xylosoxidans EHA_G1407 (cristalzucsd/Achromobacter_xylosoxidans): Glycine and Serine Metabolism
Organism: Achromobacter xylosoxidans
18 reactions and 33 genes.
The model file names no subsystems; reactions are grouped by the subsystem or pathway that their identifiers have in BiGG, VMH, KEGG or MetaCyc, so a group may be only a fragment of its pathway.

- L-Threonine + Nicotinamide adenine dinucleotide => H+ + L-2-Amino-3-oxobutanoate + Nicotinamide adenine dinucleotide - reduced in the cytoplasm. L-threonine dehydrogenase (EC 1.1.1.103), encoded by fig|222.368.peg.4270. Rhea 13161, 13164; KEGG R01465; MetaNetX MNXR103402.
- Acetyl-CoA + Glycine <=> L-2-Amino-3-oxobutanoate + Coenzyme A in the cytoplasm. Glycine C-acetyltransferase (EC 2.3.1.29, 2.3.1.37), encoded by fig|222.368.peg.2713. Rhea 20736, 20737; KEGG R00371; MetaNetX MNXR100313.
- ATP + (R)-Glycerate => D-Glycerate 2-phosphate + H+ + ADP in the cytoplasm. Glycerate kinase (EC 2.7.1.31, 2.7.1.165), encoded by fig|222.368.peg.3282. Rhea 27380, 27378; KEGG R08572; MetaNetX MNXR100329.
- Nicotinamide adenine dinucleotide + (S)-2-Hydroxyglutarate <=> 2-Oxoglutarate + H+ + Nicotinamide adenine dinucleotide - reduced in the cytoplasm. (S)-alpha-hydroxyglutarate dehydrogenase (EC 1.1.1.272, 1.1.1.399), encoded by fig|222.368.peg.5215. MetaNetX MNXR95630.
- Nicotinamide adenine dinucleotide + (R)-2-Hydroxyglutarate <=> 2-Oxoglutarate + H+ + Nicotinamide adenine dinucleotide - reduced in the cytoplasm. (R)-alpha-hydroxyglutarate dehydrogenase, encoded by fig|222.368.peg.5215.
- H2O + O-Phospho-L-serine => L-Serine + Phosphate in the periplasm. Phospho-L-serine phosphatase (periplasmic) (EC 3.1.3.3), encoded by fig|222.368.peg.5811 or fig|222.368.peg.2531 or fig|222.368.peg.2118. Rhea 21208, 21211; KEGG R00582; MetaNetX MNXR103260.
- O2 + N-Methyltryptophan + H2O => Formaldehyde + L-Tryptophan + Hydrogen peroxide in the cytoplasm. N-methyltryptophan oxidase (EC 1.5.3.2), encoded by fig|222.368.peg.357 or fig|222.368.peg.340 or fig|222.368.peg.3879 or fig|222.368.peg.4781. Rhea 28009, 28008; MetaNetX MNXR101761.
- 3-Phospho-D-glycerate + Nicotinamide adenine dinucleotide => H+ + Nicotinamide adenine dinucleotide - reduced + 3-Phosphohydroxypyruvate in the cytoplasm. Phosphoglycerate dehydrogenase (EC 1.1.1.95), encoded by fig|222.368.peg.342 or fig|222.368.peg.671 or fig|222.368.peg.5199 or fig|222.368.peg.5215 or fig|222.368.peg.2244 or fig|222.368.peg.2010 or fig|222.368.peg.2003 or fig|222.368.peg.2003 or fig|222.368.peg.5383 or fig|222.368.peg.822 or fig|222.368.peg.4832 or fig|222.368.peg.4889. Rhea 12644, 12643; KEGG R01513; MetaNetX MNXR102527.
- L-Glutamate + 3-Phosphohydroxypyruvate => 2-Oxoglutarate + O-Phospho-L-serine in the cytoplasm. Phosphoserine transaminase (EC 2.6.1.52), encoded by fig|222.368.peg.4403. Rhea 14331, 14329; KEGG R04173; MetaNetX MNXR103225.
- O-Phospho-L-serine + H2O => L-Serine + Phosphate in the cytoplasm. Phosphoserine phosphatase (L-serine) (EC 3.1.3.3), encoded by fig|222.368.peg.5811 or fig|222.368.peg.2531 or fig|222.368.peg.2118. Rhea 21208, 21211; KEGG R00582; MetaNetX MNXR103260.
- L-Serine => Ammonium + Pyruvate in the cytoplasm. L-serine deaminase (EC 4.3.1.15, 4.3.1.19, 4.3.1.17), encoded by fig|222.368.peg.2935 or fig|222.368.peg.3890. Rhea 19170, 19169; KEGG R00220, R00223; MetaNetX MNXR104339.
- L-Serine + 5,6,7,8-Tetrahydrofolate <=> 5,10-Methylenetetrahydrofolate + H2O + Glycine in the cytoplasm. Glycine hydroxymethyltransferase, reversible (EC 2.1.2.1), encoded by fig|222.368.peg.2378 or fig|222.368.peg.2378. Rhea 15481, 15483; KEGG R00945; MetaNetX MNXR100142.
- 4-Hydroxy-L-threonine <=> Glycine + Glycolaldehyde in the cytoplasm. 4-hydroxy-L-threonine aldolase, encoded by fig|222.368.peg.3062.
- L-Serine + Nicotinamide adenine dinucleotide phosphate <=> H+ + 2-Aminomalonate semialdehyde + Nicotinamide adenine dinucleotide phosphate - reduced in the cytoplasm. L-serine dehydrogenase (EC 1.1.1.276), encoded by fig|222.368.peg.4728. Rhea 21596, 21599; KEGG R06126; MetaNetX MNXR101242.
- Nicotinamide adenine dinucleotide phosphate + D-Serine <=> H+ + 2-Aminomalonate semialdehyde + Nicotinamide adenine dinucleotide phosphate - reduced in the cytoplasm. D-serine dehydrogenase, encoded by fig|222.368.peg.701. Rhea 30107, 30109; MetaNetX MNXR97797.
- D-Serine => Ammonium + Pyruvate in the cytoplasm. D-serine deaminase (EC 4.3.1.18), encoded by fig|222.368.peg.2909 or fig|222.368.peg.828. Rhea 13980, 13979; KEGG R00221; MetaNetX MNXR104338.
- O2 + (S)-2-Hydroxyglutarate => 2-Oxoglutarate + Hydrogen peroxide in the cytoplasm. S-2-hydroxyglutarate oxidase, encoded by fig|222.368.peg.5151.
- O2 + H2O + Sarcosine => Formaldehyde + Glycine + Hydrogen peroxide in the cytoplasm. Sarcosine oxidase (EC 1.5.3.1), encoded by fig|222.368.peg.356 or fig|222.368.peg.339. Rhea 13315, 13314; KEGG R00610; MetaNetX MNXR104272.

Genes: fig|222.368.peg.2935, fig|222.368.peg.3890, fig|222.368.peg.4270, fig|222.368.peg.2378, fig|222.368.peg.2713, fig|222.368.peg.3282, fig|222.368.peg.4403, fig|222.368.peg.5811, fig|222.368.peg.2531, fig|222.368.peg.2118, fig|222.368.peg.5215, fig|222.368.peg.357, fig|222.368.peg.340, fig|222.368.peg.3879, fig|222.368.peg.4781, fig|222.368.peg.342, fig|222.368.peg.671, fig|222.368.peg.5199, fig|222.368.peg.2244, fig|222.368.peg.2010, fig|222.368.peg.2003, fig|222.368.peg.5383, fig|222.368.peg.822, fig|222.368.peg.4832, fig|222.368.peg.4889, fig|222.368.peg.2909, fig|222.368.peg.828, fig|222.368.peg.4728, fig|222.368.peg.5151, fig|222.368.peg.3062, fig|222.368.peg.701, fig|222.368.peg.356, fig|222.368.peg.339